One subsystem of Lactobacillus kefiranofaciens subsp. kefirgranum DSM 10550 = JCM 8572 (Tjmoutinho/Lactobacillus), a genome-scale metabolic model of Lactobacillus kefiranofaciens subsp. kefirgranum DSM 10550 = JCM 8572: 24 reactions and 1 gene.
The model file names no subsystems; reactions are grouped by the subsystem or pathway that their identifiers have in BiGG, VMH, KEGG or MetaCyc, so a group may be only a fragment of its pathway.

1. L-Glutamate:tRNA(Glu) ligase (AMP-forming), EC 6.1.1.17, 6.1.1.24
   ATP + L-Glutamate + tRNA-Glu => PPi + AMP + H+ + L-Glutamyl-tRNA-Glu  (cytosol)
   Genes: 1423828_._4_._peg_._1048

2. precorrin-6A reductase, EC 1.3.1.54
   NADP + Cobalt-precorrin 6B => NADPH + H+ + Cobalt-precorrin 6  (cytosol)

3. Fe(II):oxygen oxidoreductase, EC 1.16.3.1
   2 H2O + 4 fe3 => O2 + 4 H+ + 4 Fe2+  (cytosol)

4. S-Adenosyl-L-methionine:uroporphyrin-III C-methyltransferase, EC 4.99.1.4
   Sirohydrochlorin + Fe2+ => 2 H+ + Siroheme  (cytosol)

5. sirohydrochlorin cobalt-lyase, EC 4.99.1.3
   2 H+ + Cobalt-precorrin 2 => Co2+ + Sirohydrochlorin  (cytosol)

6. Nicotinate-nucleotide:dimethylbenzimidazole phospho-D-ribosyltransferase, EC 2.4.2.21
   Nicotinate ribonucleotide + Dimethylbenzimidazole => H+ + Niacin + alpha-Ribazole 5'-phosphate  (cytosol)

7. alpha-ribazole 5-phosphate phosphatase, EC 3.1.3.73
   H2O + alpha-Ribazole 5'-phosphate => Phosphate + alpha-Ribazole  (cytosol)

8. Adenosylcobalamin 5'-phosphate synthase, EC 2.7.8.26
   alpha-Ribazole + Adenosylcobinamide-GDP => H+ + GMP + Calomide  (cytosol)

9. protoheme ferro-lyase (protoporphyrin-forming), EC 4.99.1.1
   Heme + 2 H+ => Protoporphyrin + Fe2+  (cytosol)

10. Protoporphyrinogen-IX:oxygen oxidoreductase, EC 1.3.3.4
   6 H2O + 2 Protoporphyrin => 3 O2 + 2 ProtoporphyrinogenIX  (cytosol)

11. Coproporphyrinogen:oxygen oxidoreductase(decarboxylating), EC 1.3.3.3
   2 H2O + 2 CO2 + ProtoporphyrinogenIX => O2 + 2 H+ + CoproporphyrinogenIII  (cytosol)

12. Uroporphyrinogen-III carboxy-lyase, EC 4.1.1.37
   4 CO2 + CoproporphyrinogenIII => 4 H+ + UroporphyrinogenIII  (cytosol)

13. S-Adenosyl-L-methionine:uroporphyrin-III C-methyltransferase, EC 2.1.1.107
   2 S-Adenosyl-L-methionine + UroporphyrinogenIII => 2 S-Adenosyl-homocysteine + H+ + Precorrin 2  (cytosol)

14. cobalt-precorrin-4 methyltransferase, EC 2.1.1.133
   S-Adenosyl-homocysteine + H+ + Cobalt-precorrin 5 => S-Adenosyl-L-methionine + Cobalt-precorrin 4  (cytosol)

15. precorrin-3B C17-methyltransferase, EC 2.1.1.131
   S-Adenosyl-homocysteine + Cobalt-precorrin 4 => S-Adenosyl-L-methionine + Cobalt-precorrin 3  (cytosol)

16. S-Adenosyl-L-methionine:uroporphyrin-III C-methyltransferase, EC 1.3.1.76
   NAD + Precorrin 2 => NADH + 2 H+ + Sirohydrochlorin  (cytosol)

17. ATP:cobinamide Cobeta-adenosyltransferase, EC 2.5.1.17
   ATP + H+ + Cobinamide => Triphosphate + Adenosyl cobinamide  (cytosol)

18. ATP:cob(I)yrinic acid-a,c-diamide Cobeta-adenosyltransferase, EC 2.5.1.17
   Triphosphate + Adenosyl cobyrinate diamide => ATP + H+ + Cob(I)yrinate diamide  (cytosol)

19. adenosylcobinamide amidohydrolase, EC 3.5.1.90
   H2O + Adenosyl cobinamide => 1-Aminopropan-2-ol + Adenosylcobyric acid  (cytosol)

20. adenosylcobyric acid synthase (glutamine-hydrolysing), EC 6.3.5.10
   4 ADP + 4 Phosphate + 4 L-Glutamate + 4 H+ + Adenosylcobyric acid => 4 H2O + 4 ATP + 4 L-Glutamine + Adenosyl cobyrinate diamide  (cytosol)

21. rxn04413, EC 2.7.1.156
   GTP + Adenosyl cobinamide => GDP + H+ + Adenosyl cobinamide phosphate  (cytosol)

22. Adenosyl cobinamide phosphate guanyltransferase, EC 2.7.7.62
   GTP + Adenosyl cobinamide phosphate => PPi + H+ + Adenosylcobinamide-GDP  (cytosol)

23. cobyrinate:L-glutamine amido-ligase (ADP-forming), EC 6.3.5.11
   2 ADP + 2 Phosphate + 2 L-Glutamate + 2 H+ + Cob(II)yrinate diamide => 2 H2O + 2 ATP + 2 L-Glutamine + Cobyrinate  (cytosol)

24. precorrin-8X methylmutase, EC 5.4.1.2, 5.4.99.60
   Cobyrinate => 2 H+ + Cobalt-precorrin 8  (cytosol)

Subsystem: Porphyrin and chlorophyll metabolism